Other Amino Acid Metabolism in an organism or community that the file does not name
Subsystem of SRR9221899.asm1 (Gibbons-Lab/2021_microbiome_course_data), a genome-scale metabolic model of an organism or community that the file does not name. It holds 4 reactions and 3 genes.
The model file names no subsystems; reactions are grouped by the subsystem or pathway that their identifiers have in BiGG, VMH, KEGG or MetaCyc, so a group may be only a fragment of its pathway.

- 4 Acetamidobutanoate + H2O -> 4-Aminobutanoate + Acetate in the cytosol. 4 acetamidobutyrate deacetylase (EC 3.5.1.63), no gene assigned. Rhea 15897, 15898; KEGG R01987; MetaNetX MNXR95134.
- Choline + NAD+ -> Betaine aldehyde + H+ + NADH in the cytosol. Choline dehydrogenase (EC 1.1.1.1), encoded by k79_71_55 or k79_76_32. Rhea 33051, 33052; KEGG R08557; MetaNetX MNXR96697.
- D-Alanine + H2O + O2 -> Hydrogen peroxide + Ammonium + Pyruvate in the cytosol. D amino acid oxidase (EC 1.4.3.19, 1.4.3.3), encoded by k79_72_15. Rhea 22688, 22689; KEGG R05861; MetaNetX MNXR97134.
- H+ + Ammonium hydroxide <-> H2O + Ammonium in the cytosol. NH4OH dissociation, no gene assigned. MetaNetX MNXR101949.